BiGGr 562_55115: Glyoxylate Metabolism
Organism: Escherichia coli (genome 562.55115)
5 reactions and 4 genes.
The model file names no subsystems; reactions are grouped by the subsystem or pathway that their identifiers have in BiGG, VMH, KEGG or MetaCyc, so a group may be only a fragment of its pathway.

- ATP(4-) + D-glycerate => 3-phosphonato-D-glycerate(3-) + ADP(3-) + hydron in the cytosol. glycerate kinase (EC 2.7.1.31), encoded by GDOOONCH_00474.
- 2 glyoxylate + hydron => 2-hydroxy-3-oxopropanoate + carbon dioxide in the cytosol. glyoxalate carboligase (EC 4.1.1.47), encoded by GDOOONCH_00468.
- glyoxylate + hydron + NADH(2-) => glycolate + NAD(1-) in the cytosol. Glycolate dehydrogenase (NAD) (EC 1.1.1.26, 1.1.1.29, 1.1.1.79), encoded by GDOOONCH_03404 or GDOOONCH_01022.
- glyoxylate + hydron + NADPH(4-) => glycolate + NADP(3-) in the cytosol. Glycolate dehydrogenase (NADP) (EC 1.1.1.79), encoded by GDOOONCH_01022 or GDOOONCH_03404.
- dehydroglycinate + water + hydron => glyoxylate + ammonium in the cytosol. Dehydroglycine Hydratase, spontaneous (no gene).